L-isoleucine biosynthesis III in Phytophthora infestans
Subsystem of 16bestgem Phytophthora infestans, a genome-scale metabolic model of Phytophthora infestans. It holds 4 reactions and 7 genes.

- H+ + pyruvate + 2-oxobutanoate → (S)-2-aceto-2-hydroxybutanoate + CO2 in the cytosol. 2-aceto-2-hydroxy-butyrate synthase, encoded by (PITG_02740T0) or (PITG_03410T0) or (PITG_16137T0).
- H+ + (S)-2-aceto-2-hydroxybutanoate + NADPH → (R)-2,3-dihydroxy-3-methylpentanoate + NADP+ in the cytosol. ketol-acid reductoisomerase (2-Acetolactate), encoded by PITG_02925T0.
- (R)-2,3-dihydroxy-3-methylpentanoate → (3S)-3-methyl-2-oxopentanoate + H2O in the cytosol. 2,3-Dihydroxy-3-methylvalerate dehydratase, encoded by PITG_20759T0 and PITG_22685T0.
- L-isoleucine + 2-oxoglutarate ⇌ L-glutamate + (3S)-3-methyl-2-oxopentanoate in the cytosol. L-Isoleucine:2-oxoglutarate aminotransferase, encoded by PITG_15449T0.